Cardiolipin Biosynthesis CL(i-15:0/i-21:0/23:0/23:0) (PW558706)

Organism: Mus musculus
Category: Metabolic
Propagated by homology from PW510157

Description
Cardiolipin (CL) is an important component of the inner mitochondrial membrane where it constitutes about 20% of the total lipid composition. It is essential for the optimal function of numerous enzymes that are involved in mitochondrial energy metabolism (Wikipedia). Cardiolipin biosynthesis occurs mainly in the mitochondria, but there also exists an alternative synthesis route for CDP-diacylglycerol that takes place in the endoplasmic reticulum. This second route may supplement this pathway. All membrane-localized enzymes are coloured dark green in the image. First, dihydroxyacetone phosphate (or glycerone phosphate) from glycolysis is used by the cytosolic enzyme glycerol-3-phosphate dehydrogenase [NAD(+)] to synthesize sn-glycerol 3-phosphate. Second, the mitochondrial outer membrane enzyme glycerol-3-phosphate acyltransferase esterifies an acyl-group to the sn-1 position of sn-glycerol 3-phosphate to form 1-acyl-sn-glycerol 3-phosphate (lysophosphatidic acid or LPA). Third, the enzyme 1-acyl-sn-glycerol-3-phosphate acyltransferase converts LPA into phosphatidic acid (PA or 1,2-diacyl-sn-glycerol 3-phosphate) by esterifying an acyl-group to the sn-2 position of the glycerol backbone. PA is then transferred to the inner mitochondrial membrane to continue cardiolipin synthesis. Fourth, magnesium-dependent phosphatidate cytidylyltransferase catalyzes the conversion of PA into CDP-diacylglycerol. Fifth, CDP-diacylglycerol--glycerol-3-phosphate 3-phosphatidyltransferase synthesizes phosphatidylglycerophosphate (PGP). Sixth, phosphatidylglycerophosphatase and protein-tyrosine phosphatase dephosphorylates PGP to form phosphatidylglycerol (PG). Last, cardiolipin synthase catalyzes the synthesis of cardiolipin by transferring a phosphatidyl group from a second CDP-diacylglycerol to PG. It requires a divalent metal cation cofactor.

Reactions among these elements
1. Dihydroxyacetone phosphate + NADH => Glycerol 3-phosphate + NAD; catalysed by Glycerol-3-phosphate dehydrogenase [NAD(+)], cytoplasmic (Gpd1)
2. Isopentadecanoyl-CoA + Glycerol 3-phosphate => Coenzyme A + LysoPA(i-15:0/0:0); catalysed by Glycerol-3-phosphate acyltransferase

Proteins
Glycerol-3-phosphate dehydrogenase [NAD(+)], cytoplasmic (Gpd1, P13707); Glycerol-3-phosphate dehydrogenase [NAD(+)], cytoplasmic (Gpd1, Q5DTS5); 1-Acyl-sn-glycerol-3-phosphate acyltransferase epsilon (Agpat5, Q9D1E8); 1-acyl-sn-glycerol-3-phosphate acyltransferase epsilon (Agpat5, Q8CGN6); Phosphatidate cytidylyltransferase 2 (Cds2, Q99L43); Phosphatidate cytidylyltransferase 2 (Cds2, Q6NSU1); CDP-diacylglycerol--glycerol-3-phosphate 3-phosphatidyltransferase, mitochondrial (Pgs1, Q8BHF7); CDP-diacylglycerol--glycerol-3-phosphate 3-phosphatidyltransferase, mitochondrial (Pgs1, Q8R4R7); Phosphatidylglycerophosphatase and protein-tyrosine phosphatase 1 (Ptpmt1, Q66GT5); Phosphatidylglycerophosphatase and protein-tyrosine phosphatase 1 (Ptpmt1, Q9D622); Glycerol-3-phosphate acyltransferase; Cardiolipin synthase

Genes in the diagram
Gpam, Crls1

Metabolites
CDP-DG(i-15:0/i-21:0); Coenzyme A; Cytidine monophosphate; Cytidine triphosphate; Dihydroxyacetone phosphate; Glycerol 3-phosphate; Hydrogen Ion; Isoheneicosanoyl-CoA; Isopentadecanoyl-CoA; LysoPA(i-15:0/0:0); NAD; NADH; PG(16:0/16:0); Phosphate; Pyrophosphate; Water